Ascorbate and aldarate metabolism - Enterobacter sp. 638
KEGG pathway ent00053
Organism: Enterobacter sp. 638 (Prokaryotes > Bacteria > Enterobacteria > Enterobacter)
Genes are placed on KEGG's reference pathway by orthology. The organism may not use every step.
Class: Metabolism > Carbohydrate metabolism

UDP-GlcA/GalA biosynthesis, UDP-Glc => UDP-GlcA => UDP-GalA (module M00999, complete in this genome)
1) UDP-glucose => UDP-glucuronate. UDP-glucose + H2O + 2 NAD+ <=> UDP-glucuronate + 2 NADH + 2 H+ (R00286, EC 1.1.1.22). Catalysed by UDPglucose 6-dehydrogenase: Ent638_2641.
2) UDP-glucuronate <=> UDP-D-galacturonate (R01385, EC 5.1.3.6). Catalysed by UDP-glucuronate 4-epimerase: Ent638_2640.

Further reactions
Ascorbate => L-Ascorbate 6-phosphate. Protein N(pi)-phospho-L-histidine + Ascorbate <=> Protein histidine + L-Ascorbate 6-phosphate (R07671, EC 2.7.1.194). Catalysed by ascorbate PTS system EIIA or EIIAB component: Ent638_2846; ascorbate PTS system EIIB component: Ent638_2845; ascorbate PTS system EIIC component: Ent638_2844, Ent638_1785.
L-Ribulose 5-phosphate <=> D-Xylulose 5-phosphate (R05850, EC 5.1.3.4). Catalysed by L-ribulose-5-phosphate 4-epimerase: Ent638_0608.
D-Glucarate <=> 5-Dehydro-4-deoxy-D-glucarate. D-Glucarate <=> 5-Dehydro-4-deoxy-D-glucarate + H2O (R02752, EC 4.2.1.40). Catalysed by glucarate dehydratase: Ent638_3240.
5-Dehydro-4-deoxy-D-glucarate <=> 2-Hydroxy-3-oxopropanoate + Pyruvate. 5-Dehydro-4-deoxy-D-glucarate <=> Pyruvate + 2-Hydroxy-3-oxopropanoate (R02754, EC 4.1.2.20). Catalysed by 2-dehydro-3-deoxyglucarate aldolase: Ent638_3568.
2-Hydroxy-3-oxopropanoate + Pyruvate <=> 2-Dehydro-3-deoxy-D-glucarate (R03277, EC 4.1.2.20). Catalysed by 2-dehydro-3-deoxyglucarate aldolase: Ent638_3568.
D-Glucarate <=> 2-Dehydro-3-deoxy-D-glucarate. D-Glucarate <=> 2-Dehydro-3-deoxy-D-glucarate + H2O (R08056, EC 4.2.1.40). Catalysed by glucarate dehydratase: Ent638_3240.
D-Galactarate <=> 5-Dehydro-4-deoxy-D-glucarate. D-Galactarate <=> 5-Dehydro-4-deoxy-D-glucarate + H2O (R05608, EC 4.2.1.42). Catalysed by galactarate dehydratase: Ent638_3570.

Modules complete in this genome
UDP-GlcA/GalA biosynthesis, UDP-Glc => UDP-GlcA => UDP-GalA (M00999)
